AGORA 1.03 Staphylococcus capitis QN1: Urea cycle
Organism: Staphylococcus capitis QN1
6 reactions and 9 genes.

- N(2)-acetyl-L-ornithine + H2O ⇌ acetate + Ornithine in the cytosol. Acetylornithine deacetylase, reversible, encoded by g.25284.CDS.1100.
- L-citrulline + H2O + 2 H+ ⇌ CO2 + Ammonium + Ornithine in the cytosol. L Citrulline N5 carbamoyldihydrolase, encoded by g.25284.CDS.1510 or g.25284.CDS.1397.
- Carbamoyl phosphate + Ornithine ⇌ L-citrulline + H+ + phosphate in the cytosol. ornithine carbamoyltransferase (EC 2.1.3.3), encoded by g.25284.CDS.2135 or g.25284.CDS.1427 or g.25284.CDS.1418 or g.25284.CDS.1020.
- H+ + Ornithine → CO2 + Putrescine in the cytosol. Ornithine Decarboxylase (EC 4.1.1.17), encoded by g.25284.CDS.50.
- L-argininium(1+) + H2O → Ornithine + Urea in the cytosol. Arginase (EC 3.5.3.1), encoded by g.25284.CDS.1474.
- L-Glutamate 5-semialdehyde → 1-Pyrroline-5-carboxylate + H2O + H+ in the cytosol. L-Glutamate 5-Semialdehyde Dehydratase (Spontaneous), encoded by unknown gene.